A KEGG organism pathway
Organism: Pseudomonas ogarae F113 (Prokaryotes > Bacteria > other Gammaproteobacteria > Pseudomonas)
Projected from a reference pathway through KEGG orthologs, so not all of it need apply to this organism.

[Reaction sequence 1]
(1) Chorismate <=> 4-Hydroxybenzoate. 4-Hydroxybenzoate + Pyruvate <=> Chorismate (R01302, EC 4.1.3.40). Catalysed by chorismate lyase: PSF113_0125.
(2) 4-Hydroxybenzoate + all-trans-Polyprenyl diphosphate => 4-Hydroxy-3-polyprenylbenzoate. all-trans-Polyprenyl diphosphate + 4-Hydroxybenzoate <=> 4-Hydroxy-3-polyprenylbenzoate + Diphosphate (R05000, EC 2.5.1.39). Catalysed by 4-hydroxybenzoate polyprenyltransferase: ubiA (PSF113_0124).
(3) 4-Hydroxy-3-polyprenylbenzoate => 2-Polyprenylphenol. 2-Polyprenylphenol + CO2 <=> 4-Hydroxy-3-polyprenylbenzoate (R04985, EC 4.1.1.98). Catalysed by 4-hydroxy-3-polyprenylbenzoate decarboxylase: ubiD (PSF113_5676); flavin prenyltransferase: ubiX (PSF113_5172).
(4) 2-Polyprenylphenol => 2-Polyprenyl-6-hydroxyphenol. 2-Polyprenylphenol + NADPH + H+ + Oxygen <=> 2-Polyprenyl-6-hydroxyphenol + NADP+ + H2O (R08768, EC 1.14.13.240). Catalysed by 2-polyprenylphenol 6-hydroxylase: ubiF (PSF113_5658).
(5) 2-Polyprenyl-6-hydroxyphenol => 2-Polyprenyl-6-methoxyphenol. 2-Polyprenyl-6-hydroxyphenol + S-Adenosyl-L-methionine <=> 2-Polyprenyl-6-methoxyphenol + S-Adenosyl-L-homocysteine (R08769, EC 2.1.1.222). Catalysed by 2-polyprenyl-6-hydroxyphenyl methylase / 3-demethylubiquinone-9 3-methyltransferase: ubiG (PSF113_1633).
(6) 2-Polyprenyl-6-methoxyphenol => 2-Methoxy-6-all-trans-polyprenyl-1,4-benzoquinol. 2-Polyprenyl-6-methoxyphenol + Oxygen <=> 2-Methoxy-6-all-trans-polyprenyl-1,4-benzoquinol + H2O (R12658, EC 1.14.13.-). Catalysed by 2-octaprenyl-6-methoxyphenol hydroxylase: ubiH (PSF113_5659).
(7) 2-Methoxy-6-all-trans-polyprenyl-1,4-benzoquinol => 5-Methoxy-2-methyl-3-(all-trans-polyprenyl)benzene-1,4-diol. S-Adenosyl-L-methionine + 2-Methoxy-6-all-trans-polyprenyl-1,4-benzoquinol <=> S-Adenosyl-L-homocysteine + 5-Methoxy-2-methyl-3-(all-trans-polyprenyl)benzene-1,4-diol (R09737, EC 2.1.1.201). Catalysed by demethylmenaquinone methyltransferase / 2-methoxy-6-polyprenyl-1,4-benzoquinol methylase: ubiE2 (PSF113_0406).
(8) 5-Methoxy-2-methyl-3-(all-trans-polyprenyl)benzene-1,4-diol => 3-Demethylubiquinol. 5-Methoxy-2-methyl-3-(all-trans-polyprenyl)benzene-1,4-diol + Reduced acceptor + Oxygen <=> 3-Demethylubiquinol + Acceptor + H2O (R12067, EC 1.14.99.60). Catalysed by 3-demethoxyubiquinol 3-hydroxylase: PSF113_5332.
(9) 3-Demethylubiquinol => Ubiquinol. S-Adenosyl-L-methionine + 3-Demethylubiquinol <=> S-Adenosyl-L-homocysteine + Ubiquinol (R12657, EC 2.1.1.64). Catalysed by 2-polyprenyl-6-hydroxyphenyl methylase / 3-demethylubiquinone-9 3-methyltransferase: ubiG.

[Reaction sequence 2]
(1) Chorismate <=> 4-Hydroxybenzoate. Reaction R01302 (PSF113_0125), as in step 1 of reaction sequence 1.
(2) 4-Hydroxybenzoate + all-trans-Polyprenyl diphosphate => 4-Hydroxy-3-polyprenylbenzoate. Reaction R05000 (ubiA), as in step 2 of reaction sequence 1.
(3) 4-Hydroxy-3-polyprenylbenzoate => 2-Polyprenylphenol. Reaction R04985 (ubiD, ubiX), as in step 3 of reaction sequence 1.
(4) 2-Polyprenylphenol => 2-Polyprenyl-6-hydroxyphenol. 2-Polyprenylphenol + Prephenate + Acceptor <=> 2-Polyprenyl-6-hydroxyphenol + Phenylpyruvate + CO2 + Reduced acceptor (R13439, EC 1.97.1.15). Catalysed by 2-(all-trans-polyprenyl)phenol 6-hydroxylase (prephenate) UbiU: PSF113_3770; 2-(all-trans-polyprenyl)phenol 6-hydroxylase (prephenate) UbiV: PSF113_3771.
(5) 2-Polyprenyl-6-hydroxyphenol => 2-Polyprenyl-6-methoxyphenol. Reaction R08769 (ubiG), as in step 5 of reaction sequence 1.
(6) 2-Polyprenyl-6-methoxyphenol => 2-Methoxy-6-all-trans-polyprenyl-1,4-benzoquinol. 2-Polyprenyl-6-methoxyphenol + Prephenate + Acceptor <=> 2-Methoxy-6-all-trans-polyprenyl-1,4-benzoquinol + Phenylpyruvate + CO2 + Reduced acceptor (R13440, EC 1.97.1.15). Catalysed by 2-(all-trans-polyprenyl)phenol 6-hydroxylase (prephenate) UbiU: PSF113_3770; 2-(all-trans-polyprenyl)phenol 6-hydroxylase (prephenate) UbiV: PSF113_3771.
(7) 2-Methoxy-6-all-trans-polyprenyl-1,4-benzoquinol => 5-Methoxy-2-methyl-3-(all-trans-polyprenyl)benzene-1,4-diol. Reaction R09737 (ubiE2), as in step 7 of reaction sequence 1.
(8) 5-Methoxy-2-methyl-3-(all-trans-polyprenyl)benzene-1,4-diol => 3-Demethylubiquinol. 5-Methoxy-2-methyl-3-(all-trans-polyprenyl)benzene-1,4-diol + Prephenate + Acceptor <=> 3-Demethylubiquinol + Phenylpyruvate + CO2 + Reduced acceptor (R13441, EC 1.97.1.15). Catalysed by 2-(all-trans-polyprenyl)phenol 6-hydroxylase (prephenate) UbiU: PSF113_3770; 2-(all-trans-polyprenyl)phenol 6-hydroxylase (prephenate) UbiV: PSF113_3771.
(9) 3-Demethylubiquinol => Ubiquinol. Reaction R12657 (ubiG), as in step 9 of reaction sequence 1.

[Further reactions]
1,4-Dihydroxy-2-naphthoyl-CoA => 1,4-Dihydroxy-2-naphthoate. 1,4-Dihydroxy-2-naphthoyl-CoA + H2O <=> 1,4-Dihydroxy-2-naphthoate + CoA (R07262, EC 3.1.2.28). Catalysed by 1,4-dihydroxy-2-naphthoyl-CoA hydrolase: PSF113_4217.
Demethylmenaquinol => Menaquinol. Demethylmenaquinol + S-Adenosyl-L-methionine <=> Menaquinol + S-Adenosyl-L-homocysteine (R09736, EC 2.1.1.163). Catalysed by demethylmenaquinone methyltransferase / 2-methoxy-6-polyprenyl-1,4-benzoquinol methylase: ubiE2.
Phylloquinone => Phylloquinol. Phylloquinone + NADH + H+ <=> Phylloquinol + NAD+ (R03816, EC 1.6.5.2). Catalysed by NAD(P)H dehydrogenase (quinone): PSF113_2268, PSF113_2821; NAD(P)H dehydrogenase (quinone): PSF113_4434; NAD(P)H dehydrogenase (quinone): PSF113_2585.
Links 2-Polyprenyl-3-methyl-6-methoxy-1,4-benzoquinone and 2-Polyprenyl-3-methyl-5-hydroxy-6-methoxy-1,4-benzoquinone. 2-Polyprenyl-3-methyl-6-methoxy-1,4-benzoquinone + Reduced acceptor + Oxygen <=> 2-Polyprenyl-3-methyl-5-hydroxy-6-methoxy-1,4-benzoquinone + Acceptor + H2O (R08775, EC 1.14.13.-). Catalysed by 3-demethoxyubiquinol 3-hydroxylase: PSF113_5332.
Menaquinone => Menaquinol. Menaquinone + H+ + NADH <=> Menaquinol + NAD+ (R02964, EC 1.6.5.2). Catalysed by NAD(P)H dehydrogenase (quinone): PSF113_2268, PSF113_2821; NAD(P)H dehydrogenase (quinone): PSF113_4434; NAD(P)H dehydrogenase (quinone): PSF113_2585.
3-(4-Hydroxyphenyl)pyruvate => Homogentisate. 3-(4-Hydroxyphenyl)pyruvate + Oxygen <=> Homogentisate + CO2 (R02521, EC 1.13.11.27). Catalysed by 4-hydroxyphenylpyruvate dioxygenase: PSF113_2322.
4-Hydroxybenzoyl-CoA => 4-Hydroxybenzoate. 4-Hydroxybenzoyl-CoA + H2O <=> 4-Hydroxybenzoate + CoA (R01301, EC 3.1.2.23). Catalysed by 4-hydroxybenzoyl-CoA thioesterase: PSF113_4614.
2-Polyprenyl-6-methoxyphenol + Oxygen <=> 2-Polyprenyl-6-methoxy-1,4-benzoquinone + H2O (R08773, EC 1.14.13.-). Catalysed by 2-octaprenyl-6-methoxyphenol hydroxylase: ubiH.
2-Polyprenyl-6-methoxy-1,4-benzoquinone + S-Adenosyl-L-methionine <=> 2-Polyprenyl-3-methyl-6-methoxy-1,4-benzoquinone + S-Adenosyl-L-homocysteine (R08774). Catalysed by demethylmenaquinone methyltransferase / 2-methoxy-6-polyprenyl-1,4-benzoquinol methylase: ubiE2.

[Other genes on the map]
PSF113_3772: lipid carrier protein [K24843]

The pathway described above: Ubiquinone and other terpenoid-quinone biosynthesis - Pseudomonas ogarae F113
KEGG pathway pfe00130
Class: Metabolism > Metabolism of cofactors and vitamins

[Modules complete in this genome]
Ubiquinone biosynthesis, prokaryotes, chorismate (+ polyprenyl-PP) => ubiquinol (M00117)
Ubiquinone biosynthesis, O2-independent, prokaryotes, chorismate (+ polyprenyl-PP) => ubiquinol (M00989)
